Path2Models BMID000000140945: Amino sugar and nucleotide sugar metabolism
Organism: Streptococcus pyogenes M1 GAS
29 reactions and 48 genes.
The model assigns no subsystems; reactions are grouped by the KEGG pathway of their KEGG reaction, so a group may be only a fragment of its pathway. Arrows are two-way because the pipeline did not curate directions.

reaction | equation | compartment | EC | gene rule | PMID
MNXR4351_i: D-mannose 6-phosphate 1,6-phosphomutase | alpha-D-mannose 1-phosphate(2-) <=> D-mannopyranose 6-phosphate(2-) | intracellular | 5.4.2.8 | SPy_1503 or MetaCyc_GJ81_1238_MONOMER | -
MNXR15097_i: Protein-N(pai)-phosphohistidine:sugar N(pai)-phosphotransferase | 2 H(+) + D-mannopyranose 6-phosphate(2-) + Protein histidine <=> D-mannopyranose + Protein N(pi)-phospho-L-histidine | intracellular | 2.7.1.69 | SPy_1057 or SPy_1058 or SPy_1059 or SPy_1060 or SPy_1738 or SPy_1739 or SPy_1740 | -
MNXR15133_i: Protein-N(pai)-phosphohistidine:sugar N(pai)-phosphotransferase | 2 H(+) + alpha-D-glucose 6-phosphate(2-) + Protein histidine <=> D-glucopyranose + Protein N(pi)-phospho-L-histidine | intracellular | 2.7.1.69 | SPy_1986 | -
MNXR18215_i: Protein-N(pai)-phosphohistidine:sugar N(pai)-phosphotransferase | 2 H(+) + N-acetyl-beta-muramate 6-phosphate + Protein histidine <=> N-acetylmuramate + Protein N(pi)-phospho-L-histidine | intracellular | 2.7.1.69 | SPy_1986 | -
MNXR2949_i: ATP:D-mannose 6-phosphotransferase | H(+) + D-mannopyranose 6-phosphate(2-) + ADP <=> D-mannopyranose + ATP | intracellular | 2.7.1.1, 2.7.1.7 | SPy_1057 or SPy_1058 or SPy_1059 or SPy_1060 or SPy_1738 or SPy_1739 or SPy_1740 | -
MNXR35641_i: D-mannose-6-phosphate aldose-ketose-isomerase | beta-D-fructofuranose 6-phosphate(2-) <=> D-mannopyranose 6-phosphate(2-) | intracellular | 5.3.1.8 | SPy_1810 or MetaCyc_GJ81_1489_MONOMER | -
MNXR542_i: N-Acetyl-D-glucosamine-6-phosphate amidohydrolase | H2O + N-acetyl-D-glucosamine 6-phosphate <=> acetate + 2-ammonio-2-deoxy-D-glucopyranose 6-phosphate(1-) | intracellular | 3.5.1.25 | SPy_1694 or MetaCyc_GJ81_1398_MONOMER | -
MNXR37162_i: L-glutamine:D-fructose-6-phosphate isomerase (deaminating) | L-glutamine zwitterion + beta-D-fructofuranose 6-phosphate(2-) <=> 2-ammonio-2-deoxy-D-glucopyranose 6-phosphate(1-) + L-glutamate | intracellular | 2.6.1.16 | SPy_1280 or SPy_1399 or MetaCyc_GJ81_1060_MONOMER | -
MNXR37125_i: D-glucosamine-6-phosphate aminohydrolase (ketol isomerizing) | H2O + 2-ammonio-2-deoxy-D-glucopyranose 6-phosphate(1-) <=> NH4(+) + beta-D-fructofuranose 6-phosphate(2-) | intracellular | 3.5.99.6 | SPy_1399 or SPy_1280 or MetaCyc_GJ81_1150_MONOMER | -
MNXR35757_i: alpha-D-Glucose 6-phosphate ketol-isomerase | beta-D-fructofuranose 6-phosphate(2-) <=> alpha-D-glucose 6-phosphate(2-) | intracellular | 5.3.1.9 | SPy_0215 or MetaCyc_GJ81_206_MONOMER | -
MNXR34277_i: alpha-D-Glucose 1-phosphate 1,6-phosphomutase | alpha-D-glucose 6-phosphate(2-) <=> alpha-D-glucose 1-phosphate(2-) | intracellular | 5.4.2.10, 5.4.2.2, 5.4.2.5, 5.4.2.6, 5.4.2.8 | SPy_1224 or MetaCyc_GJ81_1015_MONOMER | -
MNXR37123_i: UTP:alpha-D-glucose-1-phosphate uridylyltransferase | H(+) + diphosphate(3-) + UDP-D-glucose(2-) <=> H(+) + UTP (3-) + alpha-D-glucose 1-phosphate(2-) | intracellular | 2.7.7.9 | SPy_0224 or SPy_2202 or MetaCyc_GJ81_211_MONOMER or MetaCyc_GJ81_1796_MONOMER | -
MNXR56013_i: UDP-glucose:alpha-D-galactose-1-phosphate uridylyltransferase | alpha-D-galactose 1-phosphate(2-) + UDP-D-glucose(2-) <=> alpha-D-glucose 1-phosphate(2-) + UDP-alpha-D-galactose | intracellular | 2.7.7.12 | - | -
MNXR55998_i: UDP-glucose 4-epimerase | UDP-D-glucose(2-) <=> UDP-alpha-D-galactose | intracellular | 5.1.3.2 | MetaCyc_GJ81_775_MONOMER | -
MNXR5200_i: UTP:N-acetyl-alpha-D-glucosamine-1-phosphate uridylyltransferase | H(+) + diphosphate(3-) + UDP-N-acetyl-alpha-D-glucosamine(2-) <=> H(+) + UTP (3-) + N-acetyl-alpha-D-glucosamine 1-phosphate(2-) | intracellular | 2.7.7.23 | SPy_0443 or MetaCyc_GJ81_375_MONOMER | -
MNXR2417_i: Acetyl-CoA:D-glucosamine-1-phosphate N-acetyltransferase | H(+) + CoA + N-acetyl-alpha-D-glucosamine 1-phosphate(2-) <=> acetyl-CoA(4-) + alpha-D-glucosamine 1-phosphate(1-) | intracellular | 2.3.1.157 | SPy_0443 or MetaCyc_GJ81_375_MONOMER | -
MNXR375_i: acetyl-CoA:D-glucosamine-6-phosphate N-acetyltransferase | H(+) + CoA + N-acetyl-D-glucosamine 6-phosphate <=> acetyl-CoA(4-) + 2-ammonio-2-deoxy-D-glucopyranose 6-phosphate(1-) | intracellular | 2.3.1.4 | SPy_1694 | -
MNXR4183_i: D-Glucosamine 1-phosphate 1,6-phosphomutase | alpha-D-glucosamine 1-phosphate(1-) <=> 2-ammonio-2-deoxy-D-glucopyranose 6-phosphate(1-) | intracellular | 5.4.2.10, 5.4.2.2 | SPy_1038 or MetaCyc_GJ81_857_MONOMER | -
MNXR14890_i: ATP:alpha-D-glucose 6-phosphotransferase | H(+) + alpha-D-glucose 6-phosphate(2-) + ADP <=> ATP + alpha-D-glucose | intracellular | 2.7.1.1, 2.7.1.2 | SPy_1529 | -
MNXR14977_i: Polyphosphate:D-glucose 6-phosphotransferase | an oligophosphate + alpha-D-glucose <=> an oligophosphate + alpha-D-glucose 6-phosphate(2-) | intracellular | 2.7.1.63 | SPy_1529 | -
MNXR35952_i: ATP:D-fructose 6-phosphotransferase | H(+) + ADP + beta-D-fructofuranose 6-phosphate(2-) <=> beta-D-fructofuranose + ATP | intracellular | 2.7.1.1, 2.7.1.4 | SPy_1811 or MetaCyc_GJ81_1260_MONOMER | -
MNXR55980_i: Phosphoenolpyruvate:UDP-N-acetyl-D-glucosamine 1-carboxyvinyl-transferase | UDP-N-acetyl-alpha-D-glucosamine(2-) + phosphoenolpyruvate <=> UDP-N-acetyl-3-O-(1-carboxylatovinyl)-alpha-D-glucosamine + phosphate | intracellular | 2.5.1.7 | SPy_0763 or SPy_1358 or MetaCyc_GJ81_626_MONOMER or MetaCyc_GJ81_1120_MONOMER | -
MNXR56251_i: UDP-N-acetylmuramate:NADP+ oxidoreductase | H(+) + NADH(2-) + UDP-N-acetyl-3-O-(1-carboxylatovinyl)-alpha-D-glucosamine <=> UDP-N-acetyl-alpha-D-muramate + NAD(+) | intracellular | 1.1.1.158 | SPy_1101 | -
MNXR24865_i: UDP-glucose:NAD+ 6-oxidoreductase | H2O + UDP-D-glucose(2-) + 2 NAD(+) <=> 3 H(+) + 2 NADH(2-) + UDP-alpha-D-glucuronate(3-) | intracellular | 1.1.1.22 | SPy_0542 or SPy_2201 or MetaCyc_GJ81_450_MONOMER or MetaCyc_GJ81_1795_MONOMER | -
MNXR55988_i: UDP-N-acetylmuramate:NADP+ oxidoreductase | H(+) + UDP-N-acetyl-3-O-(1-carboxylatovinyl)-alpha-D-glucosamine + NADPH <=> NADP(+) + UDP-N-acetyl-alpha-D-muramate | intracellular | 1.1.1.158 | SPy_1101 or MetaCyc_GJ81_909_MONOMER | -
MNXR55038_i: N-Acetyl-D-glucosamine 6-phosphate 2-epimerase | N-acetyl-D-glucosamine 6-phosphate <=> N-acetyl-D-mannosamine-6-phosphate | intracellular | 5.1.3.9 | SPy_0251 or MetaCyc_GJ81_230_MONOMER | -
MNXR55039_i: ATP:N-acyl-D-mannosamine 6-phosphotransferase | H(+) + N-acetyl-D-mannosamine-6-phosphate + ADP <=> ATP + N-acetyl-alpha-D-mannosamine | intracellular | 2.7.1.59, 2.7.1.60 | MetaCyc_GJ81_236_MONOMER | -
MNXR54958_i: D-Mannitol:NAD+ 2-oxidoreductase | pyruvate + N-acetyl-alpha-D-mannosamine <=> N-acetylneuraminate | intracellular | 4.1.3.3 | SPy_0257 | -
MNXR3412_i: GTP:alpha-D-mannose-1-phosphate guanylyltransferase | H(+) + GTP + alpha-D-mannose 1-phosphate(2-) <=> diphosphate(3-) + GDP-alpha-D-mannose | intracellular | 2.7.7.13 | MetaCyc_GJ81_375_MONOMER | -

Genes: SPy_1986, SPy_0215, MetaCyc_GJ81_206_MONOMER, SPy_1224, MetaCyc_GJ81_1015_MONOMER, SPy_1529, SPy_0224, SPy_2202, MetaCyc_GJ81_211_MONOMER, MetaCyc_GJ81_1796_MONOMER, SPy_0542, SPy_2201, MetaCyc_GJ81_450_MONOMER, MetaCyc_GJ81_1795_MONOMER, SPy_1057, SPy_1058, SPy_1059, SPy_1060, SPy_1738, SPy_1739, SPy_1740, SPy_1811, MetaCyc_GJ81_1260_MONOMER, SPy_1810, MetaCyc_GJ81_1489_MONOMER, SPy_1503, MetaCyc_GJ81_1238_MONOMER, SPy_1280, SPy_1399, MetaCyc_GJ81_1060_MONOMER, SPy_0443, MetaCyc_GJ81_375_MONOMER, MetaCyc_GJ81_1150_MONOMER, SPy_1694, MetaCyc_GJ81_1398_MONOMER, SPy_1038, MetaCyc_GJ81_857_MONOMER, SPy_0763, SPy_1358, MetaCyc_GJ81_626_MONOMER, MetaCyc_GJ81_1120_MONOMER, SPy_1101, MetaCyc_GJ81_909_MONOMER, SPy_0251, MetaCyc_GJ81_230_MONOMER, SPy_0257, MetaCyc_GJ81_775_MONOMER, MetaCyc_GJ81_236_MONOMER